De Novo Purine Biosynthesis in Staphylococcus aureus subsp. aureus Mu3
Subsystem of Staphylococcus aureus subsp. aureus Mu3 SEED model (ModelSEED/ProjectNotebooks), a genome-scale metabolic model of Staphylococcus aureus subsp. aureus Mu3. It holds 11 reactions and 13 genes.

1. ATP:D-ribose-5-phosphate pyrophosphotransferase, EC 2.7.6.1
   ATP + ribose-5-phosphate ⇌ AMP + PRPP  (cytosol)
   Genes: peg.466

2. 5-Phosphoribosylamine:pyrophosphate phosphoribosyltransferase, EC 2.4.2.14
   H2O + L-Glutamine + PRPP → PPi + L-Glutamate + 5-Phosphoribosylamine  (cytosol)
   Genes: peg.979

3. 5-Phospho-D-ribosylamine:glycine ligase (ADP-forming), EC 6.3.4.13
   ATP + Glycine + 5-Phosphoribosylamine → ADP + Phosphate + H+ + GAR  (cytosol)
   Genes: peg.983

4. 10-Formyltetrahydrofolate:5'-phosphoribosylglycinamide, EC 2.1.2.2
   10-Formyltetrahydrofolate + GAR ⇌ H+ + Tetrahydrofolate + N-Formyl-GAR  (cytosol)
   Genes: peg.981

5. 10-Formyltetrahydrofolate:5'-phosphoribosyl-5-amino-4-, EC 2.1.2.3
   10-Formyltetrahydrofolate + AICAR ⇌ Tetrahydrofolate + FAICAR  (cytosol)
   Genes: peg.982

6. IMP 1,2-hydrolase (decyclizing), EC 3.5.4.10
   H2O + IMP ⇌ FAICAR  (cytosol)
   Genes: peg.982

7. 5'-Phosphoribosylformylglycinamide:L-glutamine amido-ligase, EC 6.3.5.3
   H2O + ATP + L-Glutamine + N-Formyl-GAR → ADP + Phosphate + L-Glutamate + H+ + 5'-Phosphoribosylformylglycinamidine  (cytosol)
   Genes: peg.976 and peg.976 and peg.977 and peg.978 and peg.976 and peg.977

8. 2-(Formamido)-N1-(5-phosphoribosyl)acetamidine cyclo-ligase, EC 6.3.3.1
   ATP + 5'-Phosphoribosylformylglycinamidine ⇌ ADP + Phosphate + H+ + AIR  (cytosol)
   Genes: peg.980

9. 1-(5-Phospho-D-ribosyl)-5-amino-4-imidazolecarboxylate carboxy-lyase, EC 4.1.1.21
   H+ + 5'-Phosphoribosyl-4-carboxy-5-aminoimidazole → CO2 + AIR  (cytosol)
   Genes: peg.973 and peg.974

10. 1-(5-Phosphoribosyl)-5-amino-4-carboxyimidazole:L-aspartate ligase, EC 6.3.2.6
   ATP + L-Aspartate + 5'-Phosphoribosyl-4-carboxy-5-aminoimidazole → ADP + Phosphate + 2 H+ + SAICAR  (cytosol)
   Genes: peg.975

11. 1-(5'-Phosphoribosyl)-5-amino-4-(N-succinocarboxamide)-imidazole, EC 4.3.2.2
   SAICAR ⇌ Fumarate + AICAR  (cytosol)
   Genes: peg.1765

Genes: peg.976, peg.977, peg.978, peg.980, peg.979, peg.466, peg.982, peg.973, peg.974, peg.981, peg.983, peg.1765, peg.975